630129.0 (lanl/friendlyNets): ubiquinol-8 biosynthesis (eukaryotic)
Organism: Bifidobacterium catenulatum subsp. kashiwanohense
3 reactions.
The model file names no subsystems; reactions are grouped by the subsystem or pathway that their identifiers have in BiGG, VMH, KEGG or MetaCyc, so a group may be only a fragment of its pathway.

reaction | equation | compartment | EC | gene rule | PMID
rxn25474_c0: RXN-9277 | NADPH + O2 + H+ + 3-Octaprenyl-4-hydroxybenzoate → 3,4-dihydroxy-5-all-trans-octaprenylbenzoate + H2O + NADP | cytosol | 1.14.13.- | - | -
rxn22114_c0: 3-octaprenyl-4,5-dihydroxybenzoate methyltransferase | S-Adenosyl-L-methionine + 3,4-dihydroxy-5-all-trans-octaprenylbenzoate → S-Adenosyl-homocysteine + H+ + 3-(3,7,11,15,19,23-octamethyltetracosa-2,6,10,14,18,22-hexaenyl) -4-hydroxy-5-methoxy-benzoic acid | cytosol | 2.1.1.114 | - | -
rxn25479_c0: RXN-9283 | 3-(3,7,11,15,19,23-octamethyltetracosa-2,6,10,14,18,22-hexaenyl) -4-hydroxy-5-methoxy-benzoic acid + H+ → CO2 + 2-Octaprenyl-6-methoxyphenol | cytosol | 4.1.1.- | - | -